One subsystem of AGORA2 Pseudomonas monteilii NBRC 103158, a genome-scale metabolic model of Pseudomonas monteilii NBRC 103158, version 2.01: 172 reactions and 114 genes.
Reactions are grouped by the subsystem they have in other AGORA2 strains.

- ATP + H2O -> ADP + H+ + phosphate in the cytoplasm. Demand for ATP, Cytosolic, no gene assigned.
- -> DNA replication in the cytoplasm. DNA replication, encoded by g.242449.CDS.4057 and unknown gene and (g.242449.CDS.1609 or g.242449.CDS.5114) and unknown gene and (g.242449.CDS.3778 or g.242449.CDS.2007) and g.242449.CDS.4779 and g.242449.CDS.3981 and g.242449.CDS.3476 and g.242449.CDS.3219 and (g.242449.CDS.3256 or g.242449.CDS.3519) and g.242449.CDS.3143 and g.242449.CDS.4752 and (g.242449.CDS.5797 or g.242449.CDS.3908 or g.242449.CDS.96) and g.242449.CDS.2862 and g.242449.CDS.513 and (g.242449.CDS.1242 or g.242449.CDS.4846) and g.242449.CDS.4299 and unknown genes and g.242449.CDS.782 and g.242449.CDS.109 and g.242449.CDS.874 and g.242449.CDS.1266.
- -> Protein biosynthesis in the cytoplasm. Protein biosynthesis, encoded by g.242449.CDS.2535 and g.242449.CDS.140 and g.242449.CDS.4307 and g.242449.CDS.1955 and (g.242449.CDS.5359 or g.242449.CDS.1681 or g.242449.CDS.2901) and g.242449.CDS.1946 and g.242449.CDS.916 and g.242449.CDS.5499 and g.242449.CDS.5520 and g.242449.CDS.2058 and g.242449.CDS.2912 and g.242449.CDS.696 and g.242449.CDS.1994 and g.242449.CDS.1933 and g.242449.CDS.2879 and g.242449.CDS.2769 and g.242449.CDS.3551 and g.242449.CDS.883 and g.242449.CDS.2881 and g.242449.CDS.3196 and (g.242449.CDS.794 or g.242449.CDS.10) and unknown gene and g.242449.CDS.2539 and g.242449.CDS.2392 and g.242449.CDS.2028 and g.242449.CDS.4683 and g.242449.CDS.2073 and g.242449.CDS.741 and g.242449.CDS.5262 and g.242449.CDS.3277 and g.242449.CDS.4783 and g.242449.CDS.2044 and g.242449.CDS.2810 and g.242449.CDS.2523 and unknown gene and g.242449.CDS.3232 and g.242449.CDS.4853 and g.242449.CDS.2915 and g.242449.CDS.700 and g.242449.CDS.4073 and (g.242449.CDS.1228 or g.242449.CDS.2646) and g.242449.CDS.2031 and g.242449.CDS.2660 and g.242449.CDS.5256 and g.242449.CDS.5163 and g.242449.CDS.2910 and g.242449.CDS.3260 and g.242449.CDS.3001 and g.242449.CDS.2584 and g.242449.CDS.1043 and g.242449.CDS.1944 and g.242449.CDS.2558 and g.242449.CDS.1292 and g.242449.CDS.3624 and g.242449.CDS.4945 and g.242449.CDS.2825 and g.242449.CDS.2703 and g.242449.CDS.3471 and g.242449.CDS.5593 and g.242449.CDS.2517 and g.242449.CDS.1938 and g.242449.CDS.4712 and g.242449.CDS.2403 and g.242449.CDS.662 and g.242449.CDS.229 and g.242449.CDS.2542 and g.242449.CDS.1121 and g.242449.CDS.2777 and g.242449.CDS.2505 and g.242449.CDS.3915 and g.242449.CDS.2493 and g.242449.CDS.2695 and g.242449.CDS.2071 and g.242449.CDS.4111 and g.242449.CDS.4535 and g.242449.CDS.5177 and g.242449.CDS.592.
- -> RNA transcription in the cytoplasm. RNA transcription, encoded by unknown gene and g.242449.CDS.5147 and g.242449.CDS.4464 and g.242449.CDS.5271 and g.242449.CDS.2778 and unknown gene and g.242449.CDS.180 and g.242449.CDS.1011 and g.242449.CDS.2845 and g.242449.CDS.2201 and unknown gene and g.242449.CDS.2301 and g.242449.CDS.4224.
Boundary reactions, cytoplasm, leaves the system: 4-Hydroxy-benzyl alcohol; 5-deoxyribose; 5-Methylthio-D-ribose; L-homocysteine; KDO(2)-lipid IV(A) with laurate.
Boundary reactions, cytoplasm, both ways: 4,5-dihydroxy-2,3-pentanedione; Produced biomass.
Boundary reactions, extracellular, both ways: 1,5-Diaminopentane; meso-2,6-Diaminoheptanedioate; 2-Hydroxyphenylacetate; L-dopa; 3-methyl-2-oxopentanoate; 4-Aminobutanoate; 4-Aminobenzoate; 4-hydroxyphenylacetate; 5-hydroxy-L-tryptophan; Malonate; L-cysteate(1-); Acetate; Acetoacetate; Acetaldehyde; N-acetyl-D-glucosamine; Adenosylcobalamin; D-alanine; L-alanine; L-alanyl-L-aspartate; L-alanyl-L-glutamine; L-alanyl-L-glutamate; L-alanylglycine; L-alanyl-L-histidine; L-alanyl-L-leucine; L-alanyl-L-threonine; Allantoin; L-arabinose; Arbutin; L-arginine; Arsenobetaine; L-asparagine; arsenite; arsenate; L-aspartate; (R)-3-hydroxybutyrate; Butyrate; butanesulfonate; benzoate; Benzamide; calcium(2+); Cob(I)alamin; Cob(II)alamin; Cadmium; L-cysteinylglycine; Choline; Citrate; Chloride; Carbon dioxide; Co2+; cytosine; Cu2+; Cyanate; 2,3-dihydroxicinnamic acid; 3-(2,3-Dihydroxyphenyl)propanoate; Dopamine; 2-deoxy-D-ribose; Ethanolamine; ethanesulfonate; Ethanol; Fe3+; D-Fructose; Fumarate; D-Galactarate; galactitol; D-Galacturonate; D-Glucosamine; D-glucose; D-gluconate; D-glucarate(2-); D-glucuronate; L-glutamate; Glycine; Glycyl-L-asparagine; Glycyl-L-aspartate; glycine betaine; Glycerol; Glycerol 3-phosphate; Gly-Cys; Glycyl-L-glutamine; Glycyl-L-glutamate; Glycylleucine; Glycyl-L-methionine; Glycylphenylalanine; Glycylproline; Glycyl-L-tyrosine; Guanine; proton; Water; Hexadecanoate (n-C16:0); hexanesulfonate; Hg2+; Hypoxanthine; L-isoleucine; Isethionic acid; Isobutyrate, 2-Methylpropanoate; Isovalerate, 3-Methylbutanoate; potassium; D-lactate; L-lactate; L-leucine; L-lysine; L-malate; Maltose; D-Mannose; D-Methionine; L-methionine; L-methionyl-L-alanine; L-Methionine Sulfoxide; magnesium; Mn2+; D-Mannitol; 3-(n-Morpholino)Propanesulfonic Acid; Menaquinone 7; methanesulfonate; Sodium; Ammonium; NMN; Nitrite; Nitrate; O2; octadecanoate (n-C18:0); Ornithine; oxalate(2-); phenylacetate; Lead; L-phenylalanine; Protoheme; hydrogenphosphate; Propionate; Diphosphate; Phenylpropanoate; L-proline; Putrescine; Pyridoxamine; Pyridoxal; Pyridoxine; Pyruvate; D-ribose; Salicin; D-glucitol; D-serine; L-serine; sulfate; Spermidine; Serotonin; Succinate; Sucrose; sulfoacetate; Taurine; Thiamin.
Boundary reactions, extracellular, both ways: Trehalose; L-tryptophan; Tryptamine; thiosulfate(2-); tetradecanoate (n-C14:0); L-tyrosine; uracil; Urea; L-valine; Xanthine; Zinc.

Subsystem: Exchange/demand reaction